Biosynthesis of secondary metabolites - Halomonas alkalicola (part 1 of 2)
KEGG pathway halw01110
Organism: Halomonas alkalicola (Prokaryotes > Bacteria > other Gammaproteobacteria > Halomonas)
Projected from a reference pathway through KEGG orthologs, so not all of it need apply to this organism.
Only part of this genome's gene assignments is listed here.
Class: Pathway map

Valine/isoleucine biosynthesis, pyruvate => valine / 2-oxobutanoate => isoleucine (module M00019, complete in this genome):
1) Pyruvate <=> (S)-2-Acetolactate. (S)-2-Acetolactate + CO2 <=> 2 Pyruvate (R00226, EC 2.2.1.6). Catalysed by acetolactate synthase I/III small subunit: ilvN (B6N23_07845).
2) (S)-2-Acetolactate <=> 3-Hydroxy-3-methyl-2-oxobutanoic acid (R05071, EC 1.1.1.86). Catalysed by ketol-acid reductoisomerase: ilvC (B6N23_07835).
3) 3-Hydroxy-3-methyl-2-oxobutanoic acid <=> (R)-2,3-Dihydroxy-3-methylbutanoate. (R)-2,3-Dihydroxy-3-methylbutanoate + NADP+ <=> 3-Hydroxy-3-methyl-2-oxobutanoic acid + NADPH + H+ (R04440, EC 1.1.1.86). Catalysed by ketol-acid reductoisomerase: ilvC.
- Alternative to steps 2-3: (S)-2-Acetolactate => (R)-2,3-Dihydroxy-3-methylbutanoate. (R)-2,3-Dihydroxy-3-methylbutanoate + NADP+ <=> (S)-2-Acetolactate + NADPH + H+ (R04439, EC 1.1.1.86). Catalysed by ketol-acid reductoisomerase: ilvC.
4) (R)-2,3-Dihydroxy-3-methylbutanoate <=> 3-Methyl-2-oxobutanoic acid. (R)-2,3-Dihydroxy-3-methylbutanoate <=> 3-Methyl-2-oxobutanoic acid + H2O (R04441, EC 4.2.1.9). Catalysed by dihydroxy-acid dehydratase: ilvD (B6N23_13270), ilvD (B6N23_14300).
5) 3-Methyl-2-oxobutanoic acid <=> L-Valine. L-Valine + 2-Oxoglutarate <=> 3-Methyl-2-oxobutanoic acid + L-Glutamate (R01214, EC 2.6.1.42). Catalysed by branched-chain amino acid aminotransferase: B6N23_07610.
6) New starting compound: 2-Oxobutanoate <=> (S)-2-Aceto-2-hydroxybutanoate. Pyruvate + 2-Oxobutanoate <=> (S)-2-Aceto-2-hydroxybutanoate + CO2 (R08648, EC 2.2.1.6). Catalysed by acetolactate synthase I/III small subunit: ilvN.
7) (S)-2-Aceto-2-hydroxybutanoate <=> (R)-3-Hydroxy-3-methyl-2-oxopentanoate (R05069, EC 1.1.1.86). Catalysed by ketol-acid reductoisomerase: ilvC.
8) (R)-3-Hydroxy-3-methyl-2-oxopentanoate <=> (R)-2,3-Dihydroxy-3-methylpentanoate. (R)-2,3-Dihydroxy-3-methylpentanoate + NADP+ <=> (R)-3-Hydroxy-3-methyl-2-oxopentanoate + NADPH + H+ (R05068, EC 1.1.1.86). Catalysed by ketol-acid reductoisomerase: ilvC.
9) (R)-2,3-Dihydroxy-3-methylpentanoate <=> (S)-3-Methyl-2-oxopentanoic acid. (R)-2,3-Dihydroxy-3-methylpentanoate <=> (S)-3-Methyl-2-oxopentanoic acid + H2O (R05070, EC 4.2.1.9). Catalysed by dihydroxy-acid dehydratase: ilvD.
10) (S)-3-Methyl-2-oxopentanoic acid <=> L-Isoleucine. L-Isoleucine + 2-Oxoglutarate <=> (S)-3-Methyl-2-oxopentanoic acid + L-Glutamate (R02199, EC 2.6.1.42). Catalysed by branched-chain amino acid aminotransferase: B6N23_07610.

Heme biosynthesis, plants and bacteria, glutamate => heme (module M00121, complete in this genome):
1) L-Glutamate <=> L-Glutamyl-tRNA(Glu). tRNA(Glu) + L-Glutamate + ATP <=> L-Glutamyl-tRNA(Glu) + Diphosphate + AMP (R05578, EC 6.1.1.17). Catalysed by glutamyl-tRNA synthetase: gltX (B6N23_05110).
2) L-Glutamyl-tRNA(Glu) <=> (S)-4-Amino-5-oxopentanoate. L-Glutamyl-tRNA(Glu) + NADPH + H+ <=> (S)-4-Amino-5-oxopentanoate + tRNA(Glu) + NADP+ (R04109, EC 1.2.1.70). Catalysed by glutamyl-tRNA reductase: hemA (B6N23_04720).
3) (S)-4-Amino-5-oxopentanoate <=> 5-Aminolevulinate. 5-Aminolevulinate <=> (S)-4-Amino-5-oxopentanoate (R02272, EC 5.4.3.8). Catalysed by glutamate-1-semialdehyde 2,1-aminomutase: hemL (B6N23_09900).
4) 5-Aminolevulinate <=> Porphobilinogen. 2 5-Aminolevulinate <=> Porphobilinogen + 2 H2O (R00036, EC 4.2.1.24). Catalysed by porphobilinogen synthase: hemB (B6N23_12340).
5) Porphobilinogen <=> Hydroxymethylbilane. 4 Porphobilinogen + H2O <=> Hydroxymethylbilane + 4 Ammonia (R00084, EC 2.5.1.61). Catalysed by hydroxymethylbilane synthase: hemC (B6N23_09310).
6) Hydroxymethylbilane <=> Uroporphyrinogen III. Hydroxymethylbilane <=> Uroporphyrinogen III + H2O (R03165, EC 4.2.1.75). Catalysed by uroporphyrinogen-III synthase: B6N23_09305.
7) Uroporphyrinogen III <=> Coproporphyrinogen III. Uroporphyrinogen III <=> Coproporphyrinogen III + 4 CO2 (R03197, EC 4.1.1.37). Catalysed by uroporphyrinogen decarboxylase: hemE (B6N23_09575).
8) Coproporphyrinogen III <=> Protoporphyrinogen IX. Coproporphyrinogen III + Oxygen <=> Protoporphyrinogen IX + 2 CO2 + 2 H2O (R03220, EC 1.3.3.3). Catalysed by coproporphyrinogen III oxidase: hemF (B6N23_07380). Alternatively: Coproporphyrinogen III + 2 S-Adenosyl-L-methionine <=> Protoporphyrinogen IX + 2 CO2 + 2 L-Methionine + 2 5'-Deoxyadenosine (R06895, EC 1.3.98.3). Catalysed by oxygen-independent coproporphyrinogen III oxidase: hemN (B6N23_06855), hemN (B6N23_10430).
9) Protoporphyrinogen IX => Protoporphyrin. Reaction R03222 or R09489 or R12605.
10) Protoporphyrin <=> Heme. Protoporphyrin + Fe2+ <=> Heme + 2 H+ (R00310, EC 4.98.1.1). Catalysed by protoporphyrin/coproporphyrin ferrochelatase: hemH (B6N23_06675).

Riboflavin biosynthesis, plants and bacteria, GTP => riboflavin/FMN/FAD (module M00125, complete in this genome):
1) GTP <=> 2,5-Diamino-6-(5-phospho-D-ribosylamino)pyrimidin-4(3H)-one. GTP + 4 H2O <=> Formate + 2,5-Diamino-6-(5-phospho-D-ribosylamino)pyrimidin-4(3H)-one + 2 Orthophosphate (R00425, EC 3.5.4.25). Catalysed by GTP cyclohydrolase II: ribA (B6N23_09580); 3,4-dihydroxy 2-butanone 4-phosphate synthase / GTP cyclohydrolase II: ribBA (B6N23_14255).
2) 2,5-Diamino-6-(5-phospho-D-ribosylamino)pyrimidin-4(3H)-one <=> 5-Amino-6-(5'-phosphoribosylamino)uracil. 2,5-Diamino-6-(5-phospho-D-ribosylamino)pyrimidin-4(3H)-one + H2O <=> 5-Amino-6-(5'-phosphoribosylamino)uracil + Ammonia (R03459, EC 3.5.4.26). Catalysed by diaminohydroxyphosphoribosylaminopyrimidine deaminase / 5-amino-6-(5-phosphoribosylamino)uracil reductase: ribD (B6N23_14250).
3) 5-Amino-6-(5'-phosphoribosylamino)uracil <=> 5-Amino-6-(5'-phospho-D-ribitylamino)uracil. 5-Amino-6-(5'-phospho-D-ribitylamino)uracil + NADP+ <=> 5-Amino-6-(5'-phosphoribosylamino)uracil + NADPH + H+ (R03458, EC 1.1.1.193). Catalysed by diaminohydroxyphosphoribosylaminopyrimidine deaminase / 5-amino-6-(5-phosphoribosylamino)uracil reductase: ribD.
4) 5-Amino-6-(5'-phospho-D-ribitylamino)uracil <=> 5-Amino-6-(1-D-ribitylamino)uracil. 5-Amino-6-(5'-phospho-D-ribitylamino)uracil + H2O <=> 5-Amino-6-(1-D-ribitylamino)uracil + Orthophosphate (R07280, EC 3.1.3.104). Catalysed by FMN hydrolase / 5-amino-6-(5-phospho-D-ribitylamino)uracil phosphatase: B6N23_09345.
5) New starting compound: D-Ribulose 5-phosphate <=> L-3,4-Dihydroxybutan-2-one 4-phosphate. D-Ribulose 5-phosphate <=> L-3,4-Dihydroxybutan-2-one 4-phosphate + Formate (R07281, EC 4.1.99.12). Catalysed by 3,4-dihydroxy 2-butanone 4-phosphate synthase / GTP cyclohydrolase II: ribBA.
6) 5-Amino-6-(1-D-ribitylamino)uracil + L-3,4-Dihydroxybutan-2-one 4-phosphate <=> 6,7-Dimethyl-8-(D-ribityl)lumazine. 5-Amino-6-(1-D-ribitylamino)uracil + L-3,4-Dihydroxybutan-2-one 4-phosphate <=> 6,7-Dimethyl-8-(D-ribityl)lumazine + 2 H2O + Orthophosphate (R04457, EC 2.5.1.78). Catalysed by 6,7-dimethyl-8-ribityllumazine synthase: ribE (B6N23_14260).
7) 6,7-Dimethyl-8-(D-ribityl)lumazine <=> Riboflavin. Reaction R00066.
8) Riboflavin <=> FMN. ATP + Riboflavin <=> ADP + FMN (R00549, EC 2.7.1.26). Catalysed by riboflavin kinase / FMN adenylyltransferase: ribF (B6N23_11870).
9) FMN <=> FAD. ATP + FMN <=> Diphosphate + FAD (R00161, EC 2.7.7.2). Catalysed by riboflavin kinase / FMN adenylyltransferase: ribF.

Siroheme biosynthesis, glutamyl-tRNA => siroheme (module M00846, complete in this genome):
1) L-Glutamyl-tRNA(Glu) <=> (S)-4-Amino-5-oxopentanoate. Reaction R04109 (hemA), as in step 2 of module M00121.
2) (S)-4-Amino-5-oxopentanoate <=> 5-Aminolevulinate. Reaction R02272 (hemL), as in step 3 of module M00121.
3) 5-Aminolevulinate <=> Porphobilinogen. Reaction R00036 (hemB), as in step 4 of module M00121.
4) Porphobilinogen <=> Hydroxymethylbilane. Reaction R00084 (hemC), as in step 5 of module M00121.
5) Hydroxymethylbilane <=> Uroporphyrinogen III. Reaction R03165 (B6N23_09305), as in step 6 of module M00121.
6) Uroporphyrinogen III <=> Precorrin 2. 2 S-Adenosyl-L-methionine + Uroporphyrinogen III <=> 2 S-Adenosyl-L-homocysteine + Precorrin 2 (R03194, EC 2.1.1.107). Catalysed by uroporphyrin-III C-methyltransferase / precorrin-2 dehydrogenase / sirohydrochlorin ferrochelatase: cobA (B6N23_04235), cobA (B6N23_10510).
7) Precorrin 2 <=> Sirohydrochlorin. Precorrin 2 + NAD+ <=> Sirohydrochlorin + NADH + H+ (R03947, EC 1.3.1.76). Catalysed by uroporphyrin-III C-methyltransferase / precorrin-2 dehydrogenase / sirohydrochlorin ferrochelatase: cobA.
8) Sirohydrochlorin <=> Siroheme. Siroheme + 2 H+ <=> Fe2+ + Sirohydrochlorin (R02864, EC 4.99.1.4). Catalysed by uroporphyrin-III C-methyltransferase / precorrin-2 dehydrogenase / sirohydrochlorin ferrochelatase: cobA.

Histidine biosynthesis, PRPP => histidine (module M00026, complete in this genome):
1) 5-Phospho-alpha-D-ribose 1-diphosphate <=> 1-(5-Phospho-D-ribosyl)-ATP. 1-(5-Phospho-D-ribosyl)-ATP + Diphosphate <=> ATP + 5-Phospho-alpha-D-ribose 1-diphosphate (R01071, EC 2.4.2.17). Catalysed by ATP phosphoribosyltransferase: hisG (B6N23_04475).
2) 1-(5-Phospho-D-ribosyl)-ATP <=> Phosphoribosyl-AMP. Reaction R04035.
3) Phosphoribosyl-AMP <=> 5-(5-Phospho-D-ribosylaminoformimino)-1-(5-phosphoribosyl)-imidazole-4-carboxamide. Phosphoribosyl-AMP + H2O <=> 5-(5-Phospho-D-ribosylaminoformimino)-1-(5-phosphoribosyl)-imidazole-4-carboxamide (R04037, EC 3.5.4.19). Catalysed by phosphoribosyl-AMP cyclohydrolase: hisI (B6N23_00715).
4) 5-(5-Phospho-D-ribosylaminoformimino)-1-(5-phosphoribosyl)-imidazole-4-carboxamide <=> N-(5'-Phospho-D-1'-ribulosylformimino)-5-amino-1-(5''-phospho-D-ribosyl)-4-imidazolecarboxamide (R04640, EC 5.3.1.16). Catalysed by phosphoribosylformimino-5-aminoimidazole carboxamide ribotide isomerase: hisA (B6N23_08900).
5) N-(5'-Phospho-D-1'-ribulosylformimino)-5-amino-1-(5''-phospho-D-ribosyl)-4-imidazolecarboxamide <=> D-erythro-1-(Imidazol-4-yl)glycerol 3-phosphate. N-(5'-Phospho-D-1'-ribulosylformimino)-5-amino-1-(5''-phospho-D-ribosyl)-4-imidazolecarboxamide + L-Glutamine <=> D-erythro-1-(Imidazol-4-yl)glycerol 3-phosphate + 1-(5'-Phosphoribosyl)-5-amino-4-imidazolecarboxamide + L-Glutamate (R04558, EC 4.3.2.10). Catalysed by imidazole glycerol-phosphate synthase subunit HisF: hisF (B6N23_08905); imidazole glycerol-phosphate synthase subunit HisH: hisH (B6N23_08895).
6) D-erythro-1-(Imidazol-4-yl)glycerol 3-phosphate <=> 3-(Imidazol-4-yl)-2-oxopropyl phosphate. D-erythro-1-(Imidazol-4-yl)glycerol 3-phosphate <=> 3-(Imidazol-4-yl)-2-oxopropyl phosphate + H2O (R03457, EC 4.2.1.19). Catalysed by imidazoleglycerol-phosphate dehydratase: hisB (B6N23_08890).
7) 3-(Imidazol-4-yl)-2-oxopropyl phosphate <=> L-Histidinol phosphate. Reaction R03243.
8) L-Histidinol phosphate <=> L-Histidinol. Reaction R03013.
9) L-Histidinol <=> L-Histidinal. L-Histidinol + NAD+ <=> L-Histidinal + NADH + H+ (R03012, EC 1.1.1.23). Catalysed by histidinol dehydrogenase: hisD (B6N23_04470).
10) L-Histidinal <=> L-Histidine. L-Histidinal + H2O + NAD+ <=> L-Histidine + NADH + H+ (R01163, EC 1.1.1.23). Catalysed by histidinol dehydrogenase: hisD.

Glyoxylate cycle (module M00012, complete in this genome):
1) Acetyl-CoA + Oxaloacetate <=> Citrate. Citrate + CoA <=> Acetyl-CoA + H2O + Oxaloacetate (R00351, EC 2.3.3.1, 2.3.3.5). Catalysed by citrate synthase: gltA (B6N23_05090); 2-methylcitrate synthase: prpC (B6N23_15225).
2) Citrate <=> cis-Aconitate. Citrate <=> cis-Aconitate + H2O (R01325, EC 4.2.1.3). Catalysed by aconitate hydratase: acnA (B6N23_12145); aconitate hydratase 2 / 2-methylisocitrate dehydratase: acnB (B6N23_03315).
3) cis-Aconitate <=> Isocitrate. Isocitrate <=> cis-Aconitate + H2O (R01900, EC 4.2.1.3). Catalysed by aconitate hydratase: acnA; aconitate hydratase 2 / 2-methylisocitrate dehydratase: acnB.
4) Isocitrate <=> Glyoxylate. Isocitrate <=> Succinate + Glyoxylate (R00479, EC 4.1.3.1). Catalysed by isocitrate/methylisocitrate lyase: B6N23_04960.
5) Acetyl-CoA + Glyoxylate <=> (S)-Malate. (S)-Malate + CoA <=> Acetyl-CoA + H2O + Glyoxylate (R00472, EC 2.3.3.9). Catalysed by malate synthase: B6N23_09485.
6) (S)-Malate <=> Oxaloacetate. (S)-Malate + NAD+ <=> Oxaloacetate + NADH + H+ (R00342, EC 1.1.1.37). Catalysed by malate dehydrogenase: B6N23_14360.

Shikimate pathway, phosphoenolpyruvate + erythrose-4P => chorismate (module M00022, complete in this genome):
1) Phosphoenolpyruvate + D-Erythrose 4-phosphate <=> 2-Dehydro-3-deoxy-D-arabino-heptonate 7-phosphate. Reaction R01826.
2) 2-Dehydro-3-deoxy-D-arabino-heptonate 7-phosphate <=> 3-Dehydroquinate. 2-Dehydro-3-deoxy-D-arabino-heptonate 7-phosphate <=> 3-Dehydroquinate + Orthophosphate (R03083, EC 4.2.3.4). Catalysed by 3-dehydroquinate synthase: aroB (B6N23_12465).
3) 3-Dehydroquinate <=> 3-Dehydroshikimate. 3-Dehydroquinate <=> 3-Dehydroshikimate + H2O (R03084, EC 4.2.1.10). Catalysed by 3-dehydroquinate dehydratase II: aroQ (B6N23_07780).
4) 3-Dehydroshikimate <=> Shikimate. Shikimate + NADP+ <=> 3-Dehydroshikimate + NADPH + H+ (R02413, EC 1.1.1.25). Catalysed by shikimate dehydrogenase: aroE (B6N23_07375).
5) Shikimate <=> Shikimate 3-phosphate. ATP + Shikimate <=> ADP + Shikimate 3-phosphate (R02412, EC 2.7.1.71). Catalysed by shikimate kinase: aroK (B6N23_12460).
6) Shikimate 3-phosphate <=> 5-O-(1-Carboxyvinyl)-3-phosphoshikimate. Reaction R03460.
7) 5-O-(1-Carboxyvinyl)-3-phosphoshikimate <=> Chorismate. 5-O-(1-Carboxyvinyl)-3-phosphoshikimate <=> Chorismate + Orthophosphate (R01714, EC 4.2.3.5). Catalysed by chorismate synthase: aroC (B6N23_14975).

Tryptophan biosynthesis, chorismate => tryptophan (module M00023, complete in this genome):
1) Chorismate <=> Anthranilate. Chorismate + Ammonia <=> Anthranilate + Pyruvate + H2O (R00985, EC 4.1.3.27). Catalysed by anthranilate synthase component I: trpE (B6N23_15110); anthranilate synthase component II: B6N23_15115. Alternatively: Chorismate + L-Glutamine <=> Anthranilate + Pyruvate + L-Glutamate (R00986, EC 4.1.3.27). Catalysed by anthranilate synthase component I: trpE; anthranilate synthase component II: B6N23_15115.
2) Anthranilate <=> N-(5-Phospho-D-ribosyl)anthranilate. N-(5-Phospho-D-ribosyl)anthranilate + Diphosphate <=> Anthranilate + 5-Phospho-alpha-D-ribose 1-diphosphate (R01073, EC 2.4.2.18). Catalysed by anthranilate phosphoribosyltransferase: trpD (B6N23_15120).
3) N-(5-Phospho-D-ribosyl)anthranilate <=> 1-(2-Carboxyphenylamino)-1-deoxy-D-ribulose 5-phosphate. Reaction R03509.
4) 1-(2-Carboxyphenylamino)-1-deoxy-D-ribulose 5-phosphate <=> Indoleglycerol phosphate. 1-(2-Carboxyphenylamino)-1-deoxy-D-ribulose 5-phosphate <=> Indoleglycerol phosphate + CO2 + H2O (R03508, EC 4.1.1.48). Catalysed by indole-3-glycerol phosphate synthase: trpC (B6N23_15125).
5) Indoleglycerol phosphate <=> L-Tryptophan. L-Serine + Indoleglycerol phosphate <=> L-Tryptophan + D-Glyceraldehyde 3-phosphate + H2O (R02722, EC 4.2.1.20). Catalysed by tryptophan synthase alpha chain: trpA (B6N23_16760); tryptophan synthase beta chain: trpB (B6N23_06010).

Pantothenate biosynthesis, valine/L-aspartate => pantothenate (module M00119, complete in this genome):
1) L-Valine <=> 3-Methyl-2-oxobutanoic acid. Reaction R01214 (B6N23_07610), as in step 5 of module M00019.
2) 3-Methyl-2-oxobutanoic acid <=> 2-Dehydropantoate. 5,10-Methylenetetrahydrofolate + 3-Methyl-2-oxobutanoic acid + H2O <=> Tetrahydrofolate + 2-Dehydropantoate (R01226, EC 2.1.2.11). Catalysed by 3-methyl-2-oxobutanoate hydroxymethyltransferase: panB (B6N23_09085).
3) 2-Dehydropantoate <=> (R)-Pantoate. Reaction R02472.
4) New starting compound: L-Aspartate <=> beta-Alanine. Reaction R00489.
5) (R)-Pantoate + beta-Alanine <=> Pantothenate. ATP + (R)-Pantoate + beta-Alanine <=> AMP + Diphosphate + Pantothenate (R02473, EC 6.3.2.1). Catalysed by pantoate--beta-alanine ligase: panC (B6N23_09090).

Menaquinone biosynthesis, chorismate (+ polyprenyl-PP) => menaquinol (module M00116, partly present):
1) Chorismate <=> Isochorismate (R01717, EC 5.4.4.2). Catalysed by menaquinone-specific isochorismate synthase: B6N23_03665.
2) Isochorismate <=> 2-Succinyl-5-enolpyruvyl-6-hydroxy-3-cyclohexene-1-carboxylate. Isochorismate + 2-Oxoglutarate <=> 2-Succinyl-5-enolpyruvyl-6-hydroxy-3-cyclohexene-1-carboxylate + CO2 (R08165, EC 2.2.1.9). Catalysed by 2-succinyl-5-enolpyruvyl-6-hydroxy-3-cyclohexene-1-carboxylate synthase: menD (B6N23_03670).
3) 2-Succinyl-5-enolpyruvyl-6-hydroxy-3-cyclohexene-1-carboxylate <=> (1R,6R)-6-Hydroxy-2-succinylcyclohexa-2,4-diene-1-carboxylate. 2-Succinyl-5-enolpyruvyl-6-hydroxy-3-cyclohexene-1-carboxylate <=> (1R,6R)-6-Hydroxy-2-succinylcyclohexa-2,4-diene-1-carboxylate + Pyruvate (R08166, EC 4.2.99.20). Catalysed by 2-succinyl-6-hydroxy-2,4-cyclohexadiene-1-carboxylate synthase: menH (B6N23_03675).
4) (1R,6R)-6-Hydroxy-2-succinylcyclohexa-2,4-diene-1-carboxylate <=> 2-Succinylbenzoate. 2-Succinylbenzoate + H2O <=> (1R,6R)-6-Hydroxy-2-succinylcyclohexa-2,4-diene-1-carboxylate (R04031, EC 4.2.1.113). Catalysed by o-succinylbenzoate synthase: menC (B6N23_03710).
5) 2-Succinylbenzoate <=> 2-Succinylbenzoyl-CoA. ATP + 2-Succinylbenzoate + CoA <=> AMP + Diphosphate + 2-Succinylbenzoyl-CoA (R04030, EC 6.2.1.26). Catalysed by o-succinylbenzoate---CoA ligase: B6N23_03715.
6) 2-Succinylbenzoyl-CoA <=> 1,4-Dihydroxy-2-naphthoyl-CoA. 2-Succinylbenzoyl-CoA <=> 1,4-Dihydroxy-2-naphthoyl-CoA + H2O (R07263, EC 4.1.3.36). Catalysed by naphthoate synthase: menB (B6N23_03705).
7) 1,4-Dihydroxy-2-naphthoyl-CoA <=> 1,4-Dihydroxy-2-naphthoate. Reaction R07262.
8) 1,4-Dihydroxy-2-naphthoate + all-trans-Polyprenyl diphosphate <=> Demethylmenaquinol. all-trans-Polyprenyl diphosphate + 1,4-Dihydroxy-2-naphthoate <=> Demethylmenaquinol + Diphosphate + CO2 (R10757, EC 2.5.1.74). Catalysed by 1,4-dihydroxy-2-naphthoate polyprenyltransferase: menA (B6N23_07150).
9) Demethylmenaquinol <=> Menaquinol. Demethylmenaquinol + S-Adenosyl-L-methionine <=> Menaquinol + S-Adenosyl-L-homocysteine (R09736, EC 2.1.1.163). Catalysed by demethylmenaquinone methyltransferase / 2-methoxy-6-polyprenyl-1,4-benzoquinol methylase: ubiE (B6N23_12380).

Ubiquinone biosynthesis, prokaryotes, chorismate (+ polyprenyl-PP) => ubiquinol (module M00117, partly present):
1) Chorismate <=> 4-Hydroxybenzoate. 4-Hydroxybenzoate + Pyruvate <=> Chorismate (R01302, EC 4.1.3.40). Catalysed by chorismate lyase: B6N23_10120.
2) 4-Hydroxybenzoate + all-trans-Polyprenyl diphosphate <=> 4-Hydroxy-3-polyprenylbenzoate. all-trans-Polyprenyl diphosphate + 4-Hydroxybenzoate <=> 4-Hydroxy-3-polyprenylbenzoate + Diphosphate (R05000, EC 2.5.1.39). Catalysed by 4-hydroxybenzoate polyprenyltransferase: ubiA (B6N23_10110).
3) 4-Hydroxy-3-polyprenylbenzoate <=> 2-Polyprenylphenol. 2-Polyprenylphenol + CO2 <=> 4-Hydroxy-3-polyprenylbenzoate (R04985, EC 4.1.1.98). Catalysed by 4-hydroxy-3-polyprenylbenzoate decarboxylase: ubiD (B6N23_12300); flavin prenyltransferase: B6N23_16410.
4) 2-Polyprenylphenol <=> 2-Polyprenyl-6-hydroxyphenol. 2-Polyprenylphenol + NADPH + H+ + Oxygen <=> 2-Polyprenyl-6-hydroxyphenol + NADP+ + H2O (R08768, EC 1.14.13.240). Catalysed by 2-polyprenylphenol 6-hydroxylase: B6N23_09710.
5) 2-Polyprenyl-6-hydroxyphenol <=> 2-Polyprenyl-6-methoxyphenol. 2-Polyprenyl-6-hydroxyphenol + S-Adenosyl-L-methionine <=> 2-Polyprenyl-6-methoxyphenol + S-Adenosyl-L-homocysteine (R08769, EC 2.1.1.222). Catalysed by 2-polyprenyl-6-hydroxyphenyl methylase / 3-demethylubiquinone-9 3-methyltransferase: ubiG (B6N23_00825).
6) 2-Polyprenyl-6-methoxyphenol <=> 2-Methoxy-6-all-trans-polyprenyl-1,4-benzoquinol. Reaction R12658.
7) 2-Methoxy-6-all-trans-polyprenyl-1,4-benzoquinol <=> 5-Methoxy-2-methyl-3-(all-trans-polyprenyl)benzene-1,4-diol. S-Adenosyl-L-methionine + 2-Methoxy-6-all-trans-polyprenyl-1,4-benzoquinol <=> S-Adenosyl-L-homocysteine + 5-Methoxy-2-methyl-3-(all-trans-polyprenyl)benzene-1,4-diol (R09737, EC 2.1.1.201). Catalysed by demethylmenaquinone methyltransferase / 2-methoxy-6-polyprenyl-1,4-benzoquinol methylase: ubiE.
8) 5-Methoxy-2-methyl-3-(all-trans-polyprenyl)benzene-1,4-diol <=> 3-Demethylubiquinol. 5-Methoxy-2-methyl-3-(all-trans-polyprenyl)benzene-1,4-diol + Reduced acceptor + Oxygen <=> 3-Demethylubiquinol + Acceptor + H2O (R12067, EC 1.14.99.60). Catalysed by 3-demethoxyubiquinol 3-hydroxylase: coq7 (B6N23_06550).
9) 3-Demethylubiquinol <=> Ubiquinol. S-Adenosyl-L-methionine + 3-Demethylubiquinol <=> S-Adenosyl-L-homocysteine + Ubiquinol (R12657, EC 2.1.1.64). Catalysed by 2-polyprenyl-6-hydroxyphenyl methylase / 3-demethylubiquinone-9 3-methyltransferase: ubiG.

C5 isoprenoid biosynthesis, non-mevalonate pathway (module M00096, partly present):
1) D-Glyceraldehyde 3-phosphate + Pyruvate <=> 1-Deoxy-D-xylulose 5-phosphate. Reaction R05636.
2) 1-Deoxy-D-xylulose 5-phosphate <=> 2-C-Methyl-D-erythritol 4-phosphate. 2-C-Methyl-D-erythritol 4-phosphate + NADP+ <=> 1-Deoxy-D-xylulose 5-phosphate + NADPH + H+ (R05688, EC 1.1.1.267). Catalysed by 1-deoxy-D-xylulose-5-phosphate reductoisomerase: ispC (B6N23_12230).
3) 2-C-Methyl-D-erythritol 4-phosphate <=> 4-(Cytidine 5'-diphospho)-2-C-methyl-D-erythritol. 2-C-Methyl-D-erythritol 4-phosphate + CTP <=> 4-(Cytidine 5'-diphospho)-2-C-methyl-D-erythritol + Diphosphate (R05633, EC 2.7.7.60). Catalysed by 2-C-methyl-D-erythritol 4-phosphate cytidylyltransferase: ispD (B6N23_14050).
4) 4-(Cytidine 5'-diphospho)-2-C-methyl-D-erythritol <=> 2-Phospho-4-(cytidine 5'-diphospho)-2-C-methyl-D-erythritol. 4-(Cytidine 5'-diphospho)-2-C-methyl-D-erythritol + ATP <=> 2-Phospho-4-(cytidine 5'-diphospho)-2-C-methyl-D-erythritol + ADP (R05634, EC 2.7.1.148). Catalysed by 4-diphosphocytidyl-2-C-methyl-D-erythritol kinase: ispE (B6N23_04735).
5) 2-Phospho-4-(cytidine 5'-diphospho)-2-C-methyl-D-erythritol <=> 2-C-Methyl-D-erythritol 2,4-cyclodiphosphate. 2-Phospho-4-(cytidine 5'-diphospho)-2-C-methyl-D-erythritol <=> 2-C-Methyl-D-erythritol 2,4-cyclodiphosphate + CMP (R05637, EC 4.6.1.12). Catalysed by 2-C-methyl-D-erythritol 2,4-cyclodiphosphate synthase: ispF (B6N23_14055).
6) 2-C-Methyl-D-erythritol 2,4-cyclodiphosphate <=> 1-Hydroxy-2-methyl-2-butenyl 4-diphosphate. 2-C-Methyl-D-erythritol 2,4-cyclodiphosphate + 2 Reduced ferredoxin <=> 1-Hydroxy-2-methyl-2-butenyl 4-diphosphate + H2O + 2 Oxidized ferredoxin (R08689, EC 1.17.7.1). Catalysed by (E)-4-hydroxy-3-methylbut-2-enyl-diphosphate synthase: ispG (B6N23_07320). Alternatively: 1-Hydroxy-2-methyl-2-butenyl 4-diphosphate + H2O + Oxidized flavodoxin <=> 2-C-Methyl-D-erythritol 2,4-cyclodiphosphate + Reduced flavodoxin (R10859, EC 1.17.7.3). Catalysed by (E)-4-hydroxy-3-methylbut-2-enyl-diphosphate synthase: ispG.
7) 1-Hydroxy-2-methyl-2-butenyl 4-diphosphate <=> Isopentenyl diphosphate. 1-Hydroxy-2-methyl-2-butenyl 4-diphosphate + 2 Reduced ferredoxin + 2 H+ <=> Isopentenyl diphosphate + 2 Oxidized ferredoxin + H2O (R05884, EC 1.17.7.4). Catalysed by 4-hydroxy-3-methylbut-2-en-1-yl diphosphate reductase: ispH (B6N23_11900).
8) Isopentenyl diphosphate <=> Dimethylallyl diphosphate (R01123, EC 5.3.3.2). Catalysed by isopentenyl-diphosphate Delta-isomerase: idi (B6N23_02925).

Lysine biosynthesis, DAP aminotransferase pathway, aspartate => lysine (module M00527, partly present):
1) L-Aspartate <=> 4-Phospho-L-aspartate. ATP + L-Aspartate <=> ADP + 4-Phospho-L-aspartate (R00480, EC 2.7.2.4). Catalysed by aspartate kinase: B6N23_09285, B6N23_12525.
2) 4-Phospho-L-aspartate <=> L-Aspartate 4-semialdehyde. L-Aspartate 4-semialdehyde + Orthophosphate + NADP+ <=> 4-Phospho-L-aspartate + NADPH + H+ (R02291, EC 1.2.1.11). Catalysed by aspartate-semialdehyde dehydrogenase: asd (B6N23_16730).
3) L-Aspartate 4-semialdehyde <=> (2S,4S)-4-Hydroxy-2,3,4,5-tetrahydrodipicolinate. L-Aspartate 4-semialdehyde + Pyruvate <=> (2S,4S)-4-Hydroxy-2,3,4,5-tetrahydrodipicolinate + H2O (R10147, EC 4.3.3.7). Catalysed by 4-hydroxy-tetrahydrodipicolinate synthase: dapA (B6N23_06990).
4) (2S,4S)-4-Hydroxy-2,3,4,5-tetrahydrodipicolinate <=> 2,3,4,5-Tetrahydrodipicolinate. 2,3,4,5-Tetrahydrodipicolinate + NAD+ + H2O <=> (2S,4S)-4-Hydroxy-2,3,4,5-tetrahydrodipicolinate + NADH + H+ (R04198, EC 1.17.1.8). Catalysed by 4-hydroxy-tetrahydrodipicolinate reductase: dapB (B6N23_09200). Alternatively: 2,3,4,5-Tetrahydrodipicolinate + NADP+ + H2O <=> (2S,4S)-4-Hydroxy-2,3,4,5-tetrahydrodipicolinate + NADPH + H+ (R04199, EC 1.17.1.8). Catalysed by 4-hydroxy-tetrahydrodipicolinate reductase: dapB.
5) 2,3,4,5-Tetrahydrodipicolinate <=> LL-2,6-Diaminoheptanedioate. Reaction R07613.
6) LL-2,6-Diaminoheptanedioate <=> meso-2,6-Diaminoheptanedioate (R02735, EC 5.1.1.7). Catalysed by diaminopimelate epimerase: dapF (B6N23_09330).
7) meso-2,6-Diaminoheptanedioate <=> L-Lysine. meso-2,6-Diaminoheptanedioate <=> L-Lysine + CO2 (R00451, EC 4.1.1.20). Catalysed by diaminopimelate decarboxylase: lysA (B6N23_09325).

Threonine biosynthesis, aspartate => homoserine => threonine (module M00018, partly present):
1) L-Aspartate <=> 4-Phospho-L-aspartate. Reaction R00480 (B6N23_09285, B6N23_12525), as in step 1 of module M00527.
2) 4-Phospho-L-aspartate <=> L-Aspartate 4-semialdehyde. Reaction R02291 (asd), as in step 2 of module M00527.
3) L-Aspartate 4-semialdehyde <=> L-Homoserine. L-Homoserine + NAD+ <=> L-Aspartate 4-semialdehyde + NADH + H+ (R01773, EC 1.1.1.3). Catalysed by homoserine dehydrogenase: B6N23_07910. Alternatively: L-Homoserine + NADP+ <=> L-Aspartate 4-semialdehyde + NADPH + H+ (R01775, EC 1.1.1.3). Catalysed by homoserine dehydrogenase: B6N23_07910.
4) L-Homoserine <=> O-Phospho-L-homoserine. Reaction R01771.
5) O-Phospho-L-homoserine <=> L-Threonine. O-Phospho-L-homoserine + H2O <=> L-Threonine + Orthophosphate (R01466, EC 4.2.3.1). Catalysed by threonine synthase: thrC (B6N23_07905).

Leucine biosynthesis, 2-oxoisovalerate => 2-oxoisocaproate (module M00432, partly present):
1) 3-Methyl-2-oxobutanoic acid + Acetyl-CoA <=> alpha-Isopropylmalate. alpha-Isopropylmalate + CoA <=> Acetyl-CoA + 3-Methyl-2-oxobutanoic acid + H2O (R01213, EC 2.3.3.13). Catalysed by 2-isopropylmalate synthase: leuA (B6N23_14715).
2) alpha-Isopropylmalate <=> (2R,3S)-3-Isopropylmalate. alpha-Isopropylmalate <=> 2-Isopropylmaleate + H2O (R03968, EC 4.2.1.33). Catalysed by 3-isopropylmalate/(R)-2-methylmalate dehydratase small subunit: leuD (B6N23_16720). Then: (2R,3S)-3-Isopropylmalate <=> 2-Isopropylmaleate + H2O (R04001, EC 4.2.1.33). Catalysed by 3-isopropylmalate/(R)-2-methylmalate dehydratase small subunit: leuD.
3) (2R,3S)-3-Isopropylmalate => 4-Methyl-2-oxopentanoate. (2R,3S)-3-Isopropylmalate + NAD+ <=> (2S)-2-Isopropyl-3-oxosuccinate + NADH + H+ (R04426, EC 1.1.1.85). Catalysed by 3-isopropylmalate dehydrogenase: leuB (B6N23_16725). Then: 4-Methyl-2-oxopentanoate + CO2 <=> (2S)-2-Isopropyl-3-oxosuccinate (R01652). Non-enzymatic.

Ornithine-ammonia cycle (module M00978, partly present):
1) Ammonia <=> L-Glutamine. ATP + L-Glutamate + Ammonia <=> ADP + Orthophosphate + L-Glutamine (R00253, EC 6.3.1.2). Catalysed by glutamine synthetase: B6N23_04655, B6N23_04690, glnA (B6N23_11235), B6N23_13400.
2) L-Glutamine <=> Carbamoyl phosphate. 2 ATP + L-Glutamine + HCO3- + H2O <=> 2 ADP + Orthophosphate + L-Glutamate + Carbamoyl phosphate (R00575, EC 6.3.5.5). Catalysed by carbamoyl-phosphate synthase large subunit: carB (B6N23_09190); carbamoyl-phosphate synthase small subunit: carA (B6N23_09195).
3) Carbamoyl phosphate <=> L-Citrulline. Reaction R01398.
4) L-Citrulline <=> N-(L-Arginino)succinate. Reaction R01954.
5) N-(L-Arginino)succinate <=> L-Arginine. N-(L-Arginino)succinate <=> Fumarate + L-Arginine (R01086, EC 4.3.2.1). Catalysed by argininosuccinate lyase: argH (B6N23_09315).
6) L-Arginine <=> CO2 + Ammonia. Reaction R13308.

dTDP-L-Rha biosynthesis, Glc-1P => dTDP-L-Rha (module M00793, partly present):
1) D-Glucose 1-phosphate <=> dTDP-glucose. dTTP + D-Glucose 1-phosphate <=> Diphosphate + dTDP-glucose (R02328, EC 2.7.7.24). Catalysed by glucose-1-phosphate thymidylyltransferase: rfbA (B6N23_02080).
2) dTDP-glucose <=> dTDP-4-oxo-6-deoxy-D-glucose. dTDP-glucose <=> dTDP-4-oxo-6-deoxy-D-glucose + H2O (R06513, EC 4.2.1.46). Catalysed by dTDP-glucose 4,6-dehydratase: rfbB (B6N23_02085).
3) dTDP-4-oxo-6-deoxy-D-glucose <=> dTDP-4-dehydro-beta-L-rhamnose. Reaction R06514.
4) dTDP-4-dehydro-beta-L-rhamnose <=> dTDP-L-rhamnose. Reaction R02777.

Further reactions:
- 3-Oxo-OPC8-CoA <=> OPC6-CoA. OPC6-CoA + Acetyl-CoA <=> CoA + 3-Oxo-OPC8-CoA (R07891, EC 2.3.1.16). Catalysed by acetyl-CoA acyltransferase: fadA (B6N23_15360).
- 3-Oxo-OPC6-CoA <=> OPC4-CoA. OPC4-CoA + Acetyl-CoA <=> CoA + 3-Oxo-OPC6-CoA (R07895, EC 2.3.1.16). Catalysed by acetyl-CoA acyltransferase: fadA.
- 3-Oxo-OPC4-CoA <=> (+)-7-Isojasmonic acid CoA. (+)-7-Isojasmonic acid CoA + Acetyl-CoA <=> CoA + 3-Oxo-OPC4-CoA (R07899, EC 2.3.1.16). Catalysed by acetyl-CoA acyltransferase: fadA.
- Acetyl-CoA <=> Acetoacetyl-CoA. 2 Acetyl-CoA <=> CoA + Acetoacetyl-CoA (R00238, EC 2.3.1.16, 2.3.1.9). Catalysed by acetyl-CoA C-acetyltransferase: B6N23_06095, B6N23_09100, bktB (B6N23_11005), B6N23_16120; acetyl-CoA acyltransferase: fadA.
- trans-Anhydromevalonate 5-phosphate <=> Isopentenyl phosphate. trans-Anhydromevalonate 5-phosphate <=> Isopentenyl phosphate + CO2 (R12895, EC 4.1.1.126). Catalysed by flavin prenyltransferase: B6N23_16410.
- 2-Phosphoglycolate <=> Glycolate. 2-Phosphoglycolate + H2O <=> Glycolate + Orthophosphate (R01334, EC 3.1.3.18). Catalysed by phosphoglycolate phosphatase: B6N23_03790, gph (B6N23_15105).
- Glycolate + Oxygen <=> Glyoxylate + Hydrogen peroxide (R00475, EC 1.1.3.15). Catalysed by glycolate dehydrogenase FAD-linked subunit: glcD (B6N23_13525); glycolate dehydrogenase FAD-binding subunit: glcE (B6N23_13520); glycolate dehydrogenase iron-sulfur subunit: glcF (B6N23_13515).
- Glycine <=> L-Serine. 5,10-Methylenetetrahydrofolate + Glycine + H2O <=> Tetrahydrofolate + L-Serine (R00945, EC 2.1.2.1). Catalysed by glycine hydroxymethyltransferase: glyA (B6N23_10850), glyA (B6N23_14170).
- Hydroxypyruvate <=> D-Glycerate. D-Glycerate + NAD+ <=> Hydroxypyruvate + NADH + H+ (R01388, EC 1.1.1.29, 1.1.1.81). Catalysed by glycerate dehydrogenase: B6N23_00900; glyoxylate/hydroxypyruvate reductase: B6N23_13810.
- Hydroxypyruvate <=> D-Glycerate. D-Glycerate + NADP+ <=> Hydroxypyruvate + NADPH + H+ (R01392, EC 1.1.1.79, 1.1.1.81). Catalysed by glyoxylate/hydroxypyruvate reductase: B6N23_13810.
- Glycine <=> Ammonia. Glycine + Tetrahydrofolate + NAD+ <=> 5,10-Methylenetetrahydrofolate + Ammonia + CO2 + NADH + H+ (R01221, EC 1.4.1.27). Catalysed by glycine cleavage system P protein (glycine dehydrogenase): gcvP (B6N23_01080); glycine cleavage system T protein (aminomethyltransferase): gcvT (B6N23_01065); glycine cleavage system H protein: gcvH (B6N23_01075).
- D-Fructose 6-phosphate <=> D-Mannose 6-phosphate. D-Mannose 6-phosphate <=> D-Fructose 6-phosphate (R00772, EC 5.3.1.8). Catalysed by mannose-1-phosphate guanylyltransferase / mannose-6-phosphate isomerase: B6N23_05515.
- D-Mannose 6-phosphate <=> D-Mannose 1-phosphate (R01818, EC 5.4.2.8). Catalysed by phosphomannomutase / phosphoglucomutase: B6N23_12085.
